AGORA2 Pseudomonas aeruginosa LESB58: Aminobenzoate degradation
Organism: Pseudomonas aeruginosa LESB58
9 reactions and 16 genes.
Reactions are grouped by the subsystem they have in other AGORA2 strains.

- 4-hydroxybenzoate + H+ ⇌ CO2 + Phenol in the cytoplasm. 4 hydroxybenzoate carboxy lyase phenol forming, encoded by PLES_RS27510.
- Aryl dialkyl phosphate + H2O ⇌ Dialkyl phosphate + H+ + Phenol in the cytoplasm. Aryl dialkyl phosphate hydrolase, encoded by WP_012614330.1 or PLES_RS19995.
- 4-nitrophenyl phosphate(2-) + H2O → H+ + phosphate + 4-Hydroxynitrobenzene, p-Nitrophenol in the cytoplasm. 4-Nitrophenyl phosphate phosphohydrolase (EC 3.1.3.1, 3.1.3.2, 3.1.3.41), encoded by WP_012613631.1 or PLES_RS09175 or WP_012613955.1 or WP_003160752.1.
- anthranilate + ATP ⇌ N-Adenylylanthranilate + Diphosphate in the cytoplasm. ATP:anthranilate N-adenylyltransferase, encoded by PLES_RS07150.
- 4-Aminobenzoate + 2 H+ + NADPH + O2 → 4-Aminophenol + CO2 + H2O + NADP+ in the cytoplasm. 4-aminobenzoate,NADPH:oxygen oxidoreductase (1-hydroxylating, decarboxylating), encoded by PLES_RS15795 or PLES_RS04645.
- 4-Aminobenzoate + 2 H+ + NADH + O2 → 4-Aminophenol + CO2 + H2O + NAD+ in the cytoplasm. 4-aminobenzoate,NADH:oxygen oxidoreductase (1-hydroxylating, decarboxylating), encoded by PLES_RS04645 or PLES_RS15795.
- Benzamide + H2O → benzoate + Ammonium in the cytoplasm. Acylamide aminohydrolase (EC 3.5.1.4), encoded by PLES_RS06105 or PLES_RS07450 or PLES_RS08815.
- Digallate + H2O ⇌ 2 Gallate + H+ in the cytoplasm. Digallate acylhydrolase, encoded by WP_003084070.1 or WP_004346523.1.
- Dihydrophloroglucinol + H2O ⇌ 3-Hydroxy-5-oxohexanoate + H+ in the cytoplasm. Dihydrophloroglucinol hydrolase, encoded by PLES_RS11190.